Cardiolipin Biosynthesis CL(i-15:0/18:0/19:0/i-21:0) (SMP0240382)

Organism: Homo sapiens
Category: Metabolite Pathway / Metabolic

Summary
Cardiolipin (CL) is an important component of the inner mitochondrial membrane where it constitutes about 20% of the total lipid composition. It is essential for the optimal function of numerous enzymes that are involved in mitochondrial energy metabolism (Wikipedia). Cardiolipin biosynthesis occurs mainly in the mitochondria, but there also exists an alternative synthesis route for CDP-diacylglycerol that takes place in the endoplasmic reticulum. This second route may supplement this pathway. All membrane-localized enzymes are coloured dark green in the image. First, dihydroxyacetone phosphate (or glycerone phosphate) from glycolysis is used by the cytosolic enzyme glycerol-3-phosphate dehydrogenase [NAD(+)] to synthesize sn-glycerol 3-phosphate. Second, the mitochondrial outer membrane enzyme glycerol-3-phosphate acyltransferase esterifies an acyl-group to the sn-1 position of sn-glycerol 3-phosphate to form 1-acyl-sn-glycerol 3-phosphate (lysophosphatidic acid or LPA). Third, the enzyme 1-acyl-sn-glycerol-3-phosphate acyltransferase converts LPA into phosphatidic acid (PA or 1,2-diacyl-sn-glycerol 3-phosphate) by esterifying an acyl-group to the sn-2 position of the glycerol backbone. PA is then transferred to the inner mitochondrial membrane to continue cardiolipin synthesis. Fourth, magnesium-dependent phosphatidate cytidylyltransferase catalyzes the conversion of PA into CDP-diacylglycerol. Fifth, CDP-diacylglycerol--glycerol-3-phosphate 3-phosphatidyltransferase synthesizes phosphatidylglycerophosphate (PGP). Sixth, phosphatidylglycerophosphatase and protein-tyrosine phosphatase dephosphorylates PGP to form phosphatidylglycerol (PG). Last, cardiolipin synthase catalyzes the synthesis of cardiolipin by transferring a phosphatidyl group from a second CDP-diacylglycerol to PG. It requires a divalent metal cation cofactor.

Proteins
Glycerol-3-phosphate dehydrogenase [NAD(+)], cytoplasmic (GPD1, P21695); 1-Acyl-sn-glycerol-3-phosphate acyltransferase epsilon (AGPAT5, Q9NUQ2); Phosphatidate cytidylyltransferase 2 (CDS2, O95674); CDP-diacylglycerol--glycerol-3-phosphate 3-phosphatidyltransferase, mitochondrial (PGS1, Q32NB8); Phosphatidylglycerophosphatase and protein-tyrosine phosphatase 1 (PTPMT1, Q8WUK0); Cardiolipin synthase (CRLS1, Q9UJA2); Glycerol-3-phosphate acyltransferase

Genes in the diagram
GPAM

Metabolites
Coenzyme A; Cytidine monophosphate; Cytidine triphosphate; Dihydroxyacetone phosphate; Glycerol 3-phosphate; Hydrogen Ion; Isopentadecanoyl-CoA; LysoPA(i-15:0/0:0); NAD; NADH; PA(i-15:0/18:0); PG(16:0/16:0); Phosphate; Pyrophosphate; Stearoyl-CoA; Water

Reactions among these elements
1. Dihydroxyacetone phosphate + NADH => Glycerol 3-phosphate + NAD; catalysed by Glycerol-3-phosphate dehydrogenase [NAD(+)], cytoplasmic (GPD1)
2. Isopentadecanoyl-CoA + Glycerol 3-phosphate => Coenzyme A + LysoPA(i-15:0/0:0); catalysed by Glycerol-3-phosphate acyltransferase

References
PMID 16678169, PMID 21173190, PMID 22409430, PMID 18238778, PMID 24549054, PMID 7772607, PMID 14702039, PMID 17974005